1496.2548.PATRIC.KEGGprot.bhi (csbl/cdifficile_diet_interactions): Phenylalanine metabolism
Organism: an organism or community that the file does not name
15 reactions and 39 genes.
The model file names no subsystems; reactions are grouped by the subsystem or pathway that their identifiers have in BiGG, VMH, KEGG or MetaCyc, so a group may be only a fragment of its pathway.
Gene identifiers with a prefix, such as nth:Nther_1022, appear to be sequence matches in KEGG and can belong to other species.

- (E)-Cinnamate + NADH + H+ <-> Phenylpropanoate + NAD in the cytosol. Phenylpropanoate:NAD+ delta2-oxidoreductase (EC 1.3.1.31), encoded by nth:Nther_1022 or tep:TepRe1_1798 or twi:Thewi_0323.
- NADH + O2 + H+ + Phenylpropanoate -> cis-3-(3-carboxyethyl)-3,5-cyclohexadiene-1,2-diol + NAD in the cytosol. 3-phenylpropanoate,NADH:oxygen oxidoreductase (2,3-hydroxylating) (EC 1.14.12.19), encoded by mten:GWK48_09685.
- Hippurate + H2O <-> Benzoate + Glycine in the cytosol. N-Benzoylglycine amidohydrolase (EC 3.5.1.32), encoded by ear:CCG31310 or sht:KO02_09355 or aro:B0909_25700 or ngl:RG1141_CH37520 or roy:G3A56_12125 or ngg:RG540_CH38170 or bage:BADSM9389_38660 or haa:A5892_06050 or rjg:CCGE525_33350 or bapi:BBC0122_000750 or avi:Avi_5199 or cpau:EHF44_05290 or cjj:CJJ81176_1004 or neo:CYG48_17335.
- L-Glutamate + Phenylpyruvate <-> 2-Oxoglutarate + L-Phenylalanine in the cytosol. Phenylalanine Transaminase (EC 2.6.1.1, 2.6.1.5, 2.6.1.57), encoded by cdf:CD630_15490 or cdf:CD630_01070 or pdc:CDIF630_03092 or cdc:CD196_2223 or cdc:CD196_2064 or tep:TepRe1_2041 or mdv:C5Q96_00430 or cdf:CD630_13390.
- O2 + L-Phenylalanine -> 2-Phenylacetamide + H2O + CO2 in the cytosol. L-Phenylalanine:oxygen 2-oxidoreductase (decarboxylating) (EC 1.11.1.21, 1.11.1.7, 1.13.12.9), no gene assigned.
- 2-Phenylacetamide + H2O + H+ <-> PACT + NH3 in the cytosol. 2-phenylacetamide amidohydrolase (EC 3.5.1.4), encoded by vei:Veis_0353 or fbt:D770_25305 or lagg:B0E33_10030.
- ATP + CoA + PACT -> Phenylacetyl-CoA + PPi + AMP + 2 H+ in the cytosol. Phenylacetate-Coa Ligase (EC 6.2.1.30), encoded by dba:Dbac_1405 or dwd:DSCW_47150 or dalk:DSCA_28400.
- O2 + Phenylpyruvate -> 2-Hydroxyphenylacetate + CO2 in the cytosol. Phenylpyruvate Dioxygenase (EC 1.13.11.27), encoded by eta:ETA_15010.
- Caffeoyl-CoA + S-Adenosyl-L-methionine <-> Feruloyl-CoA + S-Adenosyl-homocysteine + H+ in the cytosol. Caffeoyl-CoA O-methyltransferase (EC 2.1.1.104), encoded by bce:BC4378.
- (5Z)-7-carboxy-3-oxohept-5-enoyl-CoA + CoA <-> 5-Carboxy-2-pentenoyl-CoA + Acetyl-CoA in the cytosol. 3-oxo-5,6-dehydrosuberyl-CoA thiolase (EC 2.3.1.16), encoded by nfa:NFA_41970.
- NAD + CoA + Acetaldehyde <-> NADH + Acetyl-CoA + H+ in the cytosol. Acetaldehyde Dehydrogenase (Acetylating) (EC 1.2.1.10), encoded by cdc:CD196_2753 or cdc:CD196_1792 or cdc:CD196_0353.
- Acetyl-CoA + Succinyl-CoA <-> 3-Oxoadipyl-CoA + CoA in the cytosol. Succinyl-CoA:acetyl-CoA C-acyltransferase (EC 2.3.1.-, 2.3.1.16, 2.3.1.174), no gene assigned.
- (3S)-3-Hydroxyadipyl-CoA + NAD <-> 3-Oxoadipyl-CoA + NADH + H+ in the cytosol. 3-Hydroxyadipyl-Coa Dehydrogenase (EC 1.1.1.157, 1.1.1.35), encoded by cdf:CD630_10580.
- 2-Oxepin-2(3H)-ylideneacetyl-CoA -> 2-(1,2-Epoxy-1,2-dihydrophenyl)acetyl-CoA in the cytosol. 2-(1,2-Epoxy-1,2-Dihydrophenyl)Acetyl-Coa Isomerase (EC 5.3.3.18), encoded by nfa:NFA_41970.
- NADH + O2 + H+ + (E)-Cinnamate -> cis-3-(3-Carboxyethenyl)-3,5-cyclohexadiene-1,2-diol + NAD in the cytosol. trans-Cinnamate,NADH:oxygen oxidoreductase (2,3-hydroxylating) (EC 1.14.12.19), encoded by mten:GWK48_09685.

Genes: nth:Nther_1022, tep:TepRe1_1798, twi:Thewi_0323, ear:CCG31310, sht:KO02_09355, aro:B0909_25700, ngl:RG1141_CH37520, roy:G3A56_12125, ngg:RG540_CH38170, bage:BADSM9389_38660, haa:A5892_06050, rjg:CCGE525_33350, bapi:BBC0122_000750, avi:Avi_5199, cpau:EHF44_05290, cjj:CJJ81176_1004, neo:CYG48_17335, cdf:CD630_15490, cdf:CD630_01070, pdc:CDIF630_03092, cdc:CD196_2223, cdc:CD196_2064, tep:TepRe1_2041, mdv:C5Q96_00430, cdf:CD630_13390, vei:Veis_0353, fbt:D770_25305, lagg:B0E33_10030, dba:Dbac_1405, dwd:DSCW_47150, dalk:DSCA_28400, eta:ETA_15010, bce:BC4378, nfa:NFA_41970, cdc:CD196_2753, cdc:CD196_1792, cdc:CD196_0353, mten:GWK48_09685, cdf:CD630_10580